AGORA2 Blautia luti DSM 14534: Starch and sucrose metabolism
Organism: Blautia luti DSM 14534
20 reactions and 20 genes.

1. 1,4-beta-D-Glucan glucohydrolase (BGLA), EC 3.2.1.21
   cellobiose + H2O -> 2 D-glucose  (cytosol)
   Genes: Blautia_luti_DSM_14534.RAST.CDS.3542 or Blautia_luti_DSM_14534.RAST.CDS.2043 or Blautia_luti_DSM_14534.RAST.CDS.194 or Blautia_luti_DSM_14534.RAST.CDS.3543 or Blautia_luti_DSM_14534.RAST.CDS.1189 or Blautia_luti_DSM_14534.RAST.CDS.1318

2. beta-glucosidase (methyl-alpha-D-glucoside) (MADGBG), EC 3.2.1.21
   H2O + alpha-Methyl-D-glucoside <-> D-glucose + methanol  (cytosol)
   Genes: Blautia_luti_DSM_14534.RAST.CDS.1318 or Blautia_luti_DSM_14534.RAST.CDS.1189 or Blautia_luti_DSM_14534.RAST.CDS.2043 or Blautia_luti_DSM_14534.RAST.CDS.3542 or Blautia_luti_DSM_14534.RAST.CDS.194 or Blautia_luti_DSM_14534.RAST.CDS.3543

3. beta-glucosidase (MBDGBG), EC 3.2.1.21
   H2O + beta-Methylglucoside <-> D-glucose + methanol  (cytosol)
   Genes: Blautia_luti_DSM_14534.RAST.CDS.3543 or Blautia_luti_DSM_14534.RAST.CDS.3542 or Blautia_luti_DSM_14534.RAST.CDS.2043 or Blautia_luti_DSM_14534.RAST.CDS.194 or Blautia_luti_DSM_14534.RAST.CDS.1318 or Blautia_luti_DSM_14534.RAST.CDS.1189

4. Maltodextrin glucosidase (dextrin) (DEXTRINASE), EC 3.2.1.20
   Dextrin + 5 H2O -> 6 D-glucose  (cytosol)
   Genes: Blautia_luti_DSM_14534.RAST.CDS.2479 or Blautia_luti_DSM_14534.RAST.CDS.1314

5. beta-fructofuranosidase (FFSD), EC 3.2.1.26
   H2O + Sucrose 6-phosphate -> D-Fructose + D-Glucose 6-phosphate  (cytosol)
   Genes: Blautia_luti_DSM_14534.RAST.CDS.1575 or Blautia_luti_DSM_14534.RAST.CDS.1076 or Blautia_luti_DSM_14534.RAST.CDS.2480

6. glycogen synthase (ADPGlc) (GLCS1), EC 2.4.1.21
   ADP alpha-D-glucoside(2-) -> ADP + Glycogen + H+  (cytosol)
   Genes: Blautia_luti_DSM_14534.RAST.CDS.1855 or Blautia_luti_DSM_14534.RAST.CDS.2792

7. glycogen phosphorylase (GLCP)
   Glycogen + phosphate -> D-Glucose 1-phosphate  (cytosol)
   Genes: Blautia_luti_DSM_14534.RAST.CDS.319 or Blautia_luti_DSM_14534.RAST.CDS.3560

8. Isomaltose 6-alpha-D-glucanohydrolase (ISOMALT), EC 3.2.1.10
   H2O + Isomaltose, Brachiose -> 2 D-glucose  (cytosol)
   Genes: Blautia_luti_DSM_14534.RAST.CDS.1314 or Blautia_luti_DSM_14534.RAST.CDS.2479

9. maltose-6-phosphate hydrolase (MALT6PH), EC 3.2.1.122
   H2O + Maltose 6-phosphate -> D-Glucose 6-phosphate + D-glucose  (cytosol)

10. Amylomaltase (maltotriose) (AMALT1), EC 2.4.1.25
   Maltose + maltotriose -> D-glucose + Maltotetraose  (cytosol)
   Genes: Blautia_luti_DSM_14534.RAST.CDS.1284 or Blautia_luti_DSM_14534.RAST.CDS.567

11. Amylomaltase (maltotetraose) (AMALT2), EC 2.4.1.25
   Maltose + Maltotetraose -> D-glucose + maltopentaose  (cytosol)
   Genes: Blautia_luti_DSM_14534.RAST.CDS.1284 or Blautia_luti_DSM_14534.RAST.CDS.567

12. Amylomaltase (maltopentaose) (AMALT3), EC 2.4.1.25
   Maltose + maltopentaose -> D-glucose + Maltohexaose  (cytosol)
   Genes: Blautia_luti_DSM_14534.RAST.CDS.1284 or Blautia_luti_DSM_14534.RAST.CDS.567

13. Amylomaltase (maltohexaose) (AMALT4), EC 2.4.1.25
   Maltose + Maltohexaose -> D-glucose + maltoheptaose  (cytosol)
   Genes: Blautia_luti_DSM_14534.RAST.CDS.1284 or Blautia_luti_DSM_14534.RAST.CDS.567

14. Maltodextrin glucosidase (maltoheptaose) (MLTG5), EC 3.2.1.1
   H2O + maltoheptaose -> D-glucose + Maltohexaose  (cytosol)
   Genes: Blautia_luti_DSM_14534.RAST.CDS.1314 or Blautia_luti_DSM_14534.RAST.CDS.2479

15. Maltodextrin glucosidase (maltohexaose) (MLTG4), EC 3.2.1.1
   H2O + Maltohexaose -> D-glucose + maltopentaose  (cytosol)
   Genes: Blautia_luti_DSM_14534.RAST.CDS.2479 or Blautia_luti_DSM_14534.RAST.CDS.1314

16. Maltodextrin glucosidase (maltopentaose) (MLTG3), EC 3.2.1.1
   H2O + maltopentaose -> D-glucose + Maltotetraose  (cytosol)
   Genes: Blautia_luti_DSM_14534.RAST.CDS.1314 or Blautia_luti_DSM_14534.RAST.CDS.2479

17. Maltodextrin glucosidase (maltotetraose) (MLTG2), EC 3.2.1.1
   H2O + Maltotetraose -> D-glucose + maltotriose  (cytosol)
   Genes: Blautia_luti_DSM_14534.RAST.CDS.1314 or Blautia_luti_DSM_14534.RAST.CDS.2479

18. Maltodextrin Glucosidase (Maltotriose) (MLTG1), EC 3.2.1.20
   H2O + maltotriose -> D-glucose + Maltose  (cytosol)
   Genes: Blautia_luti_DSM_14534.RAST.CDS.2479 or Blautia_luti_DSM_14534.RAST.CDS.1314

19. Alpha-Glucosidase (MALT), EC 3.2.1.20
   H2O + Maltose -> 2 D-glucose  (cytosol)
   Genes: (Blautia_luti_DSM_14534.RAST.CDS.2479 or Blautia_luti_DSM_14534.RAST.CDS.1314) or Blautia_luti_DSM_14534.RAST.CDS.556 or Blautia_luti_DSM_14534.RAST.CDS.972

20. maltose O-acetyltransferase (MALTATr), EC 2.3.1.79
   Acetyl-CoA + Maltose <-> Acetyl-maltose + CoA  (cytosol)
   Genes: Blautia_luti_DSM_14534.RAST.CDS.2561